821.4651 (emmamglass/PATHGENN): Tyrosine metabolism
Organism: Phocaeicola vulgatus
4 reactions and 4 genes.
The model file names no subsystems; reactions are grouped by the subsystem or pathway that their identifiers have in BiGG, VMH, KEGG or MetaCyc, so a group may be only a fragment of its pathway.
Gene identifiers with a prefix, such as bvu:BVU_0760, appear to be sequence matches in KEGG and can belong to other species.

- 3,4-Dihydroxymandelaldehyde + NADH + H+ ⇌ 3,4-Dihydroxyphenylethyleneglycol + NAD in the cytosol. 3,4-Dihydroxyphenylglycolaldehyde Reductase (EC 1.1.1.1), encoded by bvu:BVU_0760 or bfr:BF1290.
- 3-Fumarylpyruvate + H2O → Pyruvate + H+ + Fumarate in the cytosol. 3-Fumarylpyruvate Fumarylhydrolase (EC 3.7.1.-, 3.7.1.20, 3.7.1.5), encoded by bfb:VU15_18020.
- 3-Hydroxyphenylacetate + NADH + O2 + H+ → Homoprotocatechuate + H2O + NAD in the cytosol. 3-Hydroxyphenylacetate,NADH:oxygen oxidoreductase (3-hydroxylating) (EC 1.14.13.3, 1.14.14.9), encoded by psil:PMA3_18105.
- 4-Hydroxyphenylacetate + NADH + O2 + H+ → Homoprotocatechuate + H2O + NAD in the cytosol. 4-hydroxyphenylacetate,NADH:oxygen oxidoreductase (3-hydroxylating) (EC 1.14.13.3, 1.14.14.9), encoded by psil:PMA3_18105.

Genes: bvu:BVU_0760, bfr:BF1290, bfb:VU15_18020, psil:PMA3_18105